EMBL GEMs Oribacterium sinus F0268: Alternate Carbon Metabolism
Organism: Oribacterium sinus F0268
68 reactions and 56 genes.
The model file names no subsystems; reactions are grouped by the subsystem or pathway that their identifiers have in BiGG, VMH, KEGG or MetaCyc, so a group may be only a fragment of its pathway.

1. 2hh24dd hydratase (2HH24DDH1)
   H2O + 2-Hydroxyhepta-2-4-dienedioate => 2,4-Dihydroxyhept-2-enedioate  (cytosol)
   Genes: WP_007157348.1

2. 2,4-dihydroxyhept-2-ene-1,7-dioic acid aldolase (DHEDAA), EC 4.1.2.52
   2,4-Dihydroxyhept-2-enedioate => Pyruvate + Succinic semialdehyde  (cytosol)

3. Methylisocitrate lyase (MCITL2), EC 4.1.3.30
   Methylisocitrate <=> Pyruvate + Succinate  (cytosol)
   Genes: WP_007157552.1

4. N-Acetylneuraminate lyase (ACNML), EC 4.1.3.3
   N-Acetylneuraminate => N-Acetyl-D-mannosamine + Pyruvate  (cytosol)
   Genes: WP_040648957.1

5. N-acetyl-D-mannosamine kinase (AMANK), EC 2.7.1.60
   N-Acetyl-D-mannosamine + ATP => N-Acetyl-D-mannosamine 6-phosphate + ADP + H+  (cytosol)
   Genes: hprK [WP_040648658_1]

6. N-acetylmannosamine 6-phosphate epimerase (AMANAPEr), EC 5.1.3.9
   N-Acetyl-D-mannosamine 6-phosphate <=> N-Acetyl-D-glucosamine 6-phosphate  (cytosol)
   Genes: HNQ46_RS09940 [WP_007156780_1]

7. N-acetylglucosamine-6-phosphate deacetylase (AGDC), EC 3.5.1.25
   N-Acetyl-D-glucosamine 6-phosphate + H2O => Acetate + D-Glucosamine 6-phosphate  (cytosol)
   Genes: WP_007156773.1

8. Glucosamine-6-phosphate deaminase (G6PDA), EC 3.5.99.6
   D-Glucosamine 6-phosphate + H2O => D-Fructose 6-phosphate + Ammonium  (cytosol)
   Genes: WP_007156507.1

9. D-fructose 6-phosphate phosphatase (F6PP)
   D-Fructose 6-phosphate + H2O => D-Fructose + Phosphate  (cytosol)
   Genes: WP_007158289.1

10. Hexokinase (D-fructose:ATP) (HEX7), EC 2.7.1.4
   ATP + D-Fructose => ADP + D-Fructose 6-phosphate + H+  (cytosol)
   Genes: WP_007156393.1

11. Mannose-6-phosphate isomerase (MAN6PI), EC 5.3.1.8
   D-Mannose 6-phosphate <=> D-Fructose 6-phosphate  (cytosol)
   Genes: WP_007157706.1

12. Alcohol dehydrogenase (butanol) (ALCD4), EC 1.1.1, 1.1.1.-
   NAD+ + Butanol <=> Butanal + H+ + NADH  (cytosol)
   Genes: WP_007157551.1

13. L-fucose isomerase (ARABDI), EC 5.3.1.3
   D Arabinose <=> D-Ribulose  (cytosol)
   Genes: WP_007156097.1 or WP_007156642.1

14. 6-phospho-beta-glucosidase (BGLA1)
   H2O + 6pgg c => D-Glucose 6-phosphate + D-Glucose  (cytosol)
   Genes: WP_007156912.1

15. Phosphoglucomutase (PGMT), EC 5.4.2.5
   D-Glucose 1-phosphate <=> D-Glucose 6-phosphate  (cytosol)
   Genes: WP_007155817.1 or WP_007157427.1 or gpmI [WP_040649516_1] or WP_083793717.1

16. 3,5-cyclic-nucleotide phosphodiesterase (CDGUNPD)
   H2O + Cyclic diguanosine monophosphate => H+ + 5-Phosphoguanylyl(3->5)guanosine  (cytosol)
   Genes: WP_007156886.1 or WP_007157140.1 or WP_007157339.1 or WP_040649333.1

17. Cytidine hydrolase (CYTDH), EC 3.2.2.8
   Cytidine + H2O => Cytosine + D-Ribose  (cytosol)
   Genes: WP_007157122.1

18. Ribokinase (RBK), EC 2.7.1.15
   ATP + D-Ribose => ADP + H+ + Alpha-D-Ribose 5-phosphate  (cytosol)
   Genes: WP_007157130.1 or WP_040648783.1

19. Phosphopentomutase (PPM), EC 5.4.2, 5.4.2.2, 5.4.2.7
   Alpha-D-Ribose 1-phosphate <=> Alpha-D-Ribose 5-phosphate  (cytosol)
   Genes: WP_007156467.1

20. Ribose 5-phosphate phosphatase (R5PP)
   H2O + Alpha-D-Ribose 5-phosphate => Phosphate + D-Ribose  (cytosol)
   Genes: WP_007158289.1

21. 2,3-diaminopropionate amonnia lyase (DAPAL), EC 4.3.1.15
   2,3-diaminopropionate + H2O => 2 Ammonium + Pyruvate  (cytosol)
   Genes: dpaL [WP_007157766_1]

22. 2-dehydro-3-deoxygluconokinase (DDGLK), EC 2.7.1.45
   2-Dehydro-3-deoxy-D-gluconate + ATP => 2-Dehydro-3-deoxy-D-gluconate 6-phosphate + ADP + H+  (cytosol)
   Genes: WP_007156838.1 or WP_007156911.1

23. Deoxyribokinase (DRBK), EC 2.7.1.15
   ATP + Deoxyribose => 2-Deoxy-D-ribose 5-phosphate + ADP + H+  (cytosol)
   Genes: WP_040648783.1

24. Deoxyribose-phosphate aldolase (DRPA), EC 4.1.2.4
   2-Deoxy-D-ribose 5-phosphate => Acetaldehyde + Glyceraldehyde 3-phosphate  (cytosol)
   Genes: WP_007156483.1

25. Tagatose-bisphosphate aldolase (TGBPA), EC 4.1.2.40
   D-Tagatose 1,6-biphosphate <=> Dihydroxyacetone phosphate + Glyceraldehyde 3-phosphate  (cytosol)

26. L-fuculose 1-phosphate aldolase (FCLPA), EC 4.1.2.17
   L-Fuculose 1-phosphate <=> Dihydroxyacetone phosphate + L-Lactaldehyde  (cytosol)
   Genes: WP_007156641.1

27. Glycerol-3-phosphate dehydrogenase (NADP) (G3PD2), EC 1.1.1.94
   Glycerol 3-phosphate + NADP+ <=> Dihydroxyacetone phosphate + H+ + NADPH  (cytosol)
   Genes: WP_007156080.1

28. Lactaldehyde dehydrogenase (LCADi), EC 1.2.1.22
   H2O + L-Lactaldehyde + NAD+ => 2 H+ + L-Lactate + NADH  (cytosol)
   Genes: WP_007157551.1

29. Lacaldehyde reductase (S-propane-1,2-diol forming) (LCARS), EC 1.1.1.77
   H+ + L-Lactaldehyde + NADH <=> (S)-Propane-1,2-diol + NAD+  (cytosol)
   Genes: WP_007156636.1 or WP_007157936.1

30. Phosphopentomutase 2 (deoxyribose) (PPM2), EC 5.4.2.7
   2-Deoxy-D-ribose 1-phosphate <=> 2-Deoxy-D-ribose 5-phosphate  (cytosol)
   Genes: WP_007156467.1

31. L-fucose isomerase (FCI), EC 5.3.1.3
   L-Fucose <=> L-fuculose  (cytosol)
   Genes: WP_007156642.1

32. L-fuculokinase (FCLK), EC 2.7.1.51
   ATP + L-fuculose => ADP + L-Fuculose 1-phosphate + H+  (cytosol)

33. Beta-fructofuranosidase (FFSD), EC 3.2.1.26
   H2O + Sucrose 6-phosphate => D-Fructose + D-Glucose 6-phosphate  (cytosol)
   Genes: WP_007157110.1

34. Fructose-1-phosphate kinase (FRUK), EC 2.7.1.56
   ATP + D-Fructose 1-phosphate => ADP + D-Fructose 1,6-bisphosphate + H+  (cytosol)
   Genes: WP_007157477.1

35. Glycerol-3-phosphatase (G3PT), EC 3.1.3.21
   Glycerol 3-phosphate + H2O => Glycerol + Phosphate  (cytosol)
   Genes: WP_007158289.1

36. Glycerol dehydrogenase (GLYCDx), EC 1.1.1.6
   Glycerol + NAD+ => Dihydroxyacetone + H+ + NADH  (cytosol)
   Genes: WP_040648279.1

37. Aldose-1-epimerase (GALM2pp), EC 5.1.3.3
   Beta D-Galactose => D-Galactose  (periplasm)
   Genes: WP_007156045.1

38. A-galactosidase (melibiose) (GALS3), EC 3.2.1.22
   H2O + Melibiose => D-Galactose + D-Glucose  (cytosol)
   Genes: WP_007156384.1 or WP_007156663.1 or WP_007157513.1

39. Galactokinase (GALKr), EC 2.7.1.6
   ATP + D-Galactose <=> ADP + Alpha-D-Galactose 1-phosphate + H+  (cytosol)
   Genes: WP_007156039.1

40. UDPglucose--hexose-1-phosphate uridylyltransferase (UGLT), EC 2.7.7.12
   Alpha-D-Galactose 1-phosphate + UDPglucose <=> D-Glucose 1-phosphate + UDPgalactose  (cytosol)

41. UDPglucose 4-epimerase (UDPG4E), EC 5.1.3.2
   UDPglucose <=> UDPgalactose  (cytosol)
   Genes: WP_007156040.1 or WP_040648754.1

42. Galactitol-1-phosphate dehydrogenase (GLTPD), EC 1.1.1.251, 1.1.1.
   Galactitol 1-phosphate + NAD+ <=> H+ + NADH + D-Tagatose 6-phosphate  (cytosol)

43. Phosphofructokinase (PFK_2), EC 2.7.1.56
   ATP + D-Tagatose 6-phosphate => ADP + H+ + D-Tagatose 1,6-biphosphate  (cytosol)
   Genes: WP_007156648.1 or WP_007157477.1

44. Ketoinositol reductase (INOSR)
   Myo-Inositol + NADP+ <=> H+ + NADPH + 2-Inosose  (cytosol)
   Genes: WP_007157643.1 or WP_007157888.1

45. B-galactosidase (LACZ), EC 3.2.1.23
   H2O + Lactose => D-Galactose + D-Glucose  (cytosol)
   Genes: WP_007157131.1 or WP_007158010.1

46. Methylmalonyl-CoA decarboxylase (MMCD), EC 4.1.1.9
   H+ + (S)-Methylmalonyl-CoA => CO2 + Propanoyl-CoA  (cytosol)

47. 2-methylcitrate synthase (MCITS), EC 2.3.3.5
   H2O + Oxaloacetate + Propanoyl-CoA => 2-Methylcitrate + CoA + H+  (cytosol)

48. Pyruvate synthase (POR3b)
   2-Oxobutanoate + CoA + Ferredoxin (oxidized form 4:2) <=> CO2 + H+ + Propanoyl-CoA + Ferredoxin (reduced form 4:2)  (cytosol)

49. Phosphate acetyltransferase (PTA2), EC 2.3.1.8
   Phosphate + Propanoyl-CoA => CoA + Propanoyl phosphate  (cytosol)
   Genes: WP_040648504.1

50. Propionate kinase (PPAKr), EC 2.7.2.15
   ADP + Propanoyl phosphate <=> ATP + Propionate (n-C3:0)  (cytosol)

51. Acetate-CoA ligase (ADP-forming) (ACCOAL), EC 6.2.1.13
   ATP + CoA + Propionate (n-C3:0) => ADP + Phosphate + Propanoyl-CoA  (cytosol)

52. Maltose trehalose isomerase (MTI), EC 5.4.99.16
   Trehalose <=> Maltose  (cytosol)
   Genes: WP_007156392.1

53. Amylomaltase (maltotriose) (AMALT1), EC 2.4.1.25
   Maltose + Maltotriose => D-Glucose + Maltotetraose  (cytosol)
   Genes: WP_007158295.1

54. Amylomaltase (maltotetraose) (AMALT2), EC 2.4.1.25
   Maltose + Maltotetraose => D-Glucose + Maltopentaose  (cytosol)
   Genes: WP_007158295.1

55. Amylomaltase (maltopentaose) (AMALT3), EC 2.4.1.25
   Maltose + Maltopentaose => D-Glucose + Maltohexaose  (cytosol)
   Genes: WP_007158295.1

56. Amylomaltase (maltohexaose) (AMALT4), EC 2.4.1.25
   Maltose + Maltohexaose => D-Glucose + Maltoheptaose  (cytosol)
   Genes: WP_007158295.1

57. Maltodextrin glucosidase (maltoheptaose) (MLTG5), EC 3.2.1.20
   H2O + Maltoheptaose => D-Glucose + Maltohexaose  (cytosol)
   Genes: WP_007156663.1 or WP_007157391.1 or WP_007157513.1

58. Maltodextrin glucosidase (maltohexaose) (MLTG4), EC 3.2.1.20
   H2O + Maltohexaose => D-Glucose + Maltopentaose  (cytosol)
   Genes: WP_007156663.1 or WP_007157391.1 or WP_007157513.1

59. Maltodextrin glucosidase (maltopentaose) (MLTG3), EC 3.2.1.74
   H2O + Maltopentaose => D-Glucose + Maltotetraose  (cytosol)
   Genes: WP_007156663.1 or WP_007157391.1 or WP_007157513.1

60. Maltodextrin glucosidase (maltotetraose) (MLTG2)
   H2O + Maltotetraose => D-Glucose + Maltotriose  (cytosol)
   Genes: WP_007156663.1 or WP_007157391.1 or WP_007157513.1

61. Maltodextrin glucosidase (maltotriose) (MLTG1), EC 3.2.1.20
   H2O + Maltotriose => D-Glucose + Maltose  (cytosol)
   Genes: WP_007156663.1 or WP_007157391.1 or WP_007157513.1

62. 2-Oxobutanoate formate lyase (OBTFL), EC 2.3.1.54
   2-Oxobutanoate + CoA => Formate + Propanoyl-CoA  (cytosol)
   Genes: WP_007155864.1 and WP_040648453.1

63. Phosphomannomutase (PMANM), EC 5.4.2.8
   D-Mannose 1-phosphate <=> D-Mannose 6-phosphate  (cytosol)
   Genes: WP_007158080.1

64. Mannose 6-phosphate phosphatase (MN6PP)
   H2O + D-Mannose 6-phosphate => D-Mannose + Phosphate  (cytosol)
   Genes: WP_007158289.1

65. Hexokinase (D-mannose:ATP) (HEX4), EC 2.7.1.7
   ATP + D-Mannose => ADP + H+ + D-Mannose 6-phosphate  (cytosol)

66. Sucrose hydrolyzing enzyme (SUCR), EC 3.2.1.48
   H2O + Sucrose => D-Fructose + D-Glucose  (cytosol)
   Genes: WP_007157110.1

67. Taurine dioxygenase (TAUDO), EC 1.14.11.17
   2-Oxoglutarate + O2 + Taurine => Aminoacetaldehyde + CO2 + H+ + Sulfite + Succinate  (cytosol)

68. Uridine hydrolase (URIH), EC 3.2.2.3
   H2O + Uridine => D-Ribose + Uracil  (cytosol)
   Genes: WP_007157122.1

Genes: WP_007157348.1, WP_040648957.1, WP_007156773.1, WP_007157551.1, WP_007158295.1, HNQ46_RS09940, hprK, WP_007156097.1, WP_007156642.1, WP_007156912.1, WP_007156886.1, WP_007157140.1, WP_007157339.1, WP_040649333.1, WP_007157122.1, dpaL, WP_007156838.1, WP_007156911.1, WP_040648783.1, WP_007156483.1, WP_007158289.1, WP_007156641.1, WP_007157110.1, WP_007157477.1, WP_007156080.1, WP_007156507.1, WP_007156039.1, WP_007156045.1, WP_007156384.1, WP_007156663.1, WP_007157513.1, WP_040648279.1, WP_007156393.1, WP_007157643.1, WP_007157888.1, WP_007157131.1, WP_007158010.1, WP_007156636.1, WP_007157936.1, WP_007157706.1, WP_007157552.1, WP_007157391.1, WP_007156392.1, WP_007155864.1, WP_040648453.1, WP_007156648.1, WP_007155817.1, WP_007157427.1, gpmI, WP_083793717.1, WP_007158080.1, WP_007156467.1, WP_040648504.1, WP_007157130.1, WP_007156040.1, WP_040648754.1